One subsystem of AGORA2 Helicobacter pylori NQ4216, a genome-scale metabolic model of Helicobacter pylori NQ4216, version 2.01: 15 reactions and 18 genes.
Reactions are grouped by the subsystem they have in other AGORA2 strains.

1. O3-acetyl-L-serine:pyrazole 1-(2-amino-2-carboxyethyl)transferase
   O-Acetyl-L-serine + Pyrazole ⇌ Acetate + beta-Pyrazol-1-ylalanine + H+  (cytoplasm)
   Genes: WP_000858322.1

2. L-2-amino-3-oxobutanoate decarboxylation (spontaneous), EC 1.1.1.381
   L-2-amino-3-oxobutanoic acid + H+ → ammonioacetone + CO2  (cytoplasm)
   Genes: AYS48_RS04705 or WP_001872746.1

3. aspartate kinase, irreversible
   L-aspartate + ATP → 4-Phospho-L-aspartate + ADP  (cytoplasm)
   Genes: 992023.3.1456.peg

4. aspartate-semialdehyde dehydrogenase, EC 1.2.1.11
   L-Aspartate 4-semialdehyde + NADP+ + phosphate ⇌ 4-Phospho-L-aspartate + H+ + NADPH  (cytoplasm)
   Genes: 992023.3.1418_2.peg

5. choline dehydrogenase, EC 1.1.1.-, 1.1.1.1
   Choline + NAD+ → betaine aldehyde + H+ + NADH  (cytoplasm)
   Genes: AYS48_RS00555 or AYS48_RS03200 or WP_025446242.1

6. homoserine dehydrogenase (NADH), EC 1.1.1.3
   L-homoserine + NAD+ ⇌ L-Aspartate 4-semialdehyde + H+ + NADH  (cytoplasm)
   Genes: 992023.3.1158.peg

7. homoserine dehydrogenase (NADPH), EC 1.1.1.3
   L-homoserine + NADP+ ⇌ L-Aspartate 4-semialdehyde + H+ + NADPH  (cytoplasm)
   Genes: 992023.3.1158.peg

8. homoserine kinase, EC 2.7.1.39
   ATP + L-homoserine → ADP + H+ + O-phosphonato-L-homoserine(2-)  (cytoplasm)
   Genes: 992023.3.601_6.peg

9. Threonine Synthase, EC 4.2.3.1
   H2O + O-phosphonato-L-homoserine(2-) → phosphate + L-threonine  (cytoplasm)
   Genes: 992023.3.294.peg

10. O-carbamoyl-L-serine ammonia-lyase (decarboxylating; pyruvate-forming)
   H2O + H+ + O-Carbamoyl-L-serine ⇌ CO2 + 2 Ammonium + Pyruvate  (cytoplasm)
   Genes: WP_000135962.1

11. 3-Phospho-D-glycerateNAD+ 2-oxidoreductase, EC 1.1.1.95
   3-Phospho-D-glycerate + NAD+ ⇌ 3-phosphonatooxypyruvate(3-) + H+ + NADH  (cytoplasm)
   Genes: 992023.3.291.peg or 992023.3.712.peg

12. Phosphoserine Transaminase, EC 2.6.1.52
   3-phosphonatooxypyruvate(3-) + L-glutamate → 2-Oxoglutarate + O-Phospho-L-serine  (cytoplasm)
   Genes: 992023.3.1070_2.peg

13. Phosphoserine Phosphatase (L-Serine), EC 3.1.3.3
   H2O + O-Phospho-L-serine → phosphate + L-serine  (cytoplasm)
   Genes: 992023.3.985_4.peg

14. L-Serine hydro-lyase (adding homocysteine)
   Hydrogen sulfide + L-serine → L-cysteine + H2O  (cytoplasm)
   Genes: AYS48_RS01460

15. Glycine Hydroxymethyltransferase, Reversible, EC 2.1.2.1
   L-serine + 5,6,7,8-Tetrahydrofolate ⇌ Glycine + H2O + 5,10-Methylenetetrahydrofolate  (cytoplasm)
   Genes: 992023.3.382.peg

Subsystem: Glycine, serine, alanine, and threonine metabolism